A KEGG organism pathway
Organism: Campylobacter jejuni subsp. jejuni R14 (Prokaryotes > Bacteria > Campylobacterota > Campylobacter)
Genes are placed on KEGG's reference pathway by orthology. The organism may not use every step.

Reactions
- Hydrogen selenide => Selenophosphoric acid. ATP + Hydrogen selenide + H2O <=> AMP + Selenophosphoric acid + Orthophosphate (R03595, EC 2.7.9.3). Catalysed by selenide, water dikinase: H730_08810.
- L-Seryl-tRNA(Sec) + Selenophosphoric acid => L-Selenocysteinyl-tRNA(Sec). L-Seryl-tRNA(Sec) + Selenophosphoric acid <=> L-Selenocysteinyl-tRNA(Sec) + Orthophosphate (R08219, EC 2.9.1.1). Catalysed by L-seryl-tRNA(Ser) seleniumtransferase: H730_07850.
- Selenate => Adenylyl selenate. ATP + Selenate <=> Diphosphate + Adenylyl selenate (R04929, EC 2.7.7.4). Catalysed by sulfate adenylyltransferase: H730_09360.
- L-Selenocystathionine => Selenohomocysteine. L-Selenocystathionine + H2O <=> Selenohomocysteine + Ammonia + Pyruvate (R04941, EC 4.4.1.13). Catalysed by cysteine-S-conjugate beta-lyase: H730_07910.
- Selenohomocysteine => L-Selenomethionine. Selenohomocysteine + 5-Methyltetrahydropteroyltri-L-glutamate <=> L-Selenomethionine + Tetrahydropteroyltri-L-glutamate (R09365, EC 2.1.1.14). Catalysed by 5-methyltetrahydropteroyltriglutamate--homocysteine methyltransferase: H730_06955.
- L-Selenomethionine => Selenomethionyl-tRNA(Met). ATP + L-Selenomethionine + tRNA(Met) <=> AMP + Diphosphate + Selenomethionyl-tRNA(Met) (R04773, EC 6.1.1.10). Catalysed by methionyl-tRNA synthetase: H730_05070.
- Selenite => Hydrogen selenide. Hydrogen selenide + 3 NADP+ + 3 H2O <=> Selenite + 3 NADPH + 5 H+ (R03596, EC 1.8.1.9). Catalysed by thioredoxin reductase (NADPH): H730_00780, H730_03670.
- Methylselenic acid => Methaneselenol. 2 NADPH + 2 H+ + Methylselenic acid <=> 2 NADP+ + 2 H2O + Methaneselenol (R09372, EC 1.8.1.9). Catalysed by thioredoxin reductase (NADPH): H730_00780, H730_03670.

Name of this pathway: Selenocompound metabolism - Campylobacter jejuni subsp. jejuni R14
KEGG pathway cjer00450
Class: Metabolism > Metabolism of other amino acids
